chlorogenic acid biosynthesis I in an organism or community that the file does not name
Subsystem of L_lactis_310 (DriesClose/Validation-PaRMMoSaHN), a genome-scale metabolic model of an organism or community that the file does not name. It holds 3 reactions and 1 gene.

- S-Adenosyl-L-methionine + Caffeoyl-CoA <=> H+ + S-Adenosyl-homocysteine + Feruloyl-CoA in the cytosol. S-Adenosyl-L-methionine:caffeoyl-CoA 3-O-methyltransferase (EC 2.1.1.104), encoded by MAHDIM_09730.
- S-Adenosyl-L-methionine + 5-Hydroxyferuloyl-CoA <=> 2 H+ + S-Adenosyl-homocysteine + Sinapoyl-CoA in the cytosol. S-adenosyl-L-methionine:caffeoyl-CoA 3-O-methyltransferase (EC 2.1.1.104), encoded by MAHDIM_09730.
- ATP + CoA + Ferulate => PPi + H+ + AMP + Feruloyl-CoA in the cytosol. Ferulate:CoA ligase (AMP-forming) (EC 6.2.1.34), no gene assigned.